One subsystem of bin48.fa_assembly.RAST.mdl (vicru93/Community-scale-metabolic-modelling-in-AD), a genome-scale metabolic model of an organism or community that the file does not name: 5 reactions and 5 genes.
The model file names no subsystems; reactions are grouped by the subsystem or pathway that their identifiers have in BiGG, VMH, KEGG or MetaCyc, so a group may be only a fragment of its pathway.

- Malonyl-acyl-carrierprotein- + Malonyl-acp-methyl-ester <=> CO2 + ACP + 3-Ketoglutaryl-ACP-methyl-ester in the cytosol. 3-oxo-glutaryl-[acp] methyl ester synthase, encoded by bin48.fa_assembly.RAST.CDS.2049 and bin48.fa_assembly.RAST.CDS.2049_mRNA.
- NADPH + H+ + 3-Ketoglutaryl-ACP-methyl-ester <=> NADP + 3-Hydroxyglutaryl-ACP-methyl-ester in the cytosol. 3-oxo-glutaryl-[acp] methyl ester reductase (EC 1.1.1.100), encoded by bin48.fa_assembly.RAST.CDS.762.
- 3-Hydroxyglutaryl-ACP-methyl-ester => H2O + Enoylglutaryl-ACP-methyl-esters in the cytosol. RXN-11477 (EC 4.2.1.59), encoded by bin48.fa_assembly.RAST.CDS.2024 and bin48.fa_assembly.RAST.CDS.2024_mRNA.
- NADPH + H+ + 3-Ketopimeloyl-ACP-methyl-esters <=> NADP + 3-hydroxypimeloyl-ACP-methyl-esters in the cytosol. 3-oxo-pimeloyl-[acp] methyl ester reductase (EC 1.1.1.100), encoded by bin48.fa_assembly.RAST.CDS.762.
- 3-hydroxypimeloyl-ACP-methyl-esters => H2O + Enoylpimeloyl-ACP-methyl-esters in the cytosol. RXN-11481 (EC 4.2.1.59), encoded by bin48.fa_assembly.RAST.CDS.2024 and bin48.fa_assembly.RAST.CDS.2024_mRNA.

Genes: bin48.fa_assembly.RAST.CDS.762, bin48.fa_assembly.RAST.CDS.2049, bin48.fa_assembly.RAST.CDS.2049_mRNA, bin48.fa_assembly.RAST.CDS.2024, bin48.fa_assembly.RAST.CDS.2024_mRNA

Subsystem: biotin biosynthesis I